One subsystem of AGORA2 Salmonella enterica subsp enterica serovar Montevideo str 19N, a genome-scale metabolic model of Salmonella enterica subsp enterica serovar Montevideo str 19N, version 2.01: 204 reactions and 65 genes (part 1 of 2).

1. 2-Acyl-1-(1-alkenyl)-sn-glycero-3-phosphate hydrolase
   2-Acyl-1-(1-Alkenyl)-Sn-Glycero-3-Phosphate + H2O <-> 1-Alkenyl-2-acylglycerol + 2 H+ + phosphate  (cytosol)
   Genes: WP_000830105.1

2. CDPcholine:1-alkenyl-2-acylglycerol cholinephosphotransferase
   1-Alkenyl-2-acylglycerol + CDPcholine <-> Choline plasmalogen + CMP + H+  (cytosol)
   Genes: WP_000039998.1

3. Acetyl-CoA:1-alkyl-sn-glycero-3-phosphate 2-O-acetyltransferase
   1-alkyl-sn-glycerol 3-phosphate(1-) + Acetyl-CoA + H+ <-> 2-Acetyl-1-alkyl-sn-glycero-3-phosphate + CoA  (cytosol)
   Genes: SEEM19N_RS07450 or WP_001263885.1

4. 14-methyl-hexa-decanoyl-ACP[acyl-carrier-protein] transferase, EC 2.3.1.180
   14-methyl-hexa-decanoyl-ACP + CoA <-> acyl carrier protein + fa12coa,Anteiso-C17:0 CoA Anteisoheptadecanoyl-CoA  (cytosol)
   Genes: SEEM19N_RS14905

5. 2-methylbutanoyl-CoA[acyl-carrier-protein] transferase, EC 2.3.1.180
   2-methylbutanoyl-CoA(4-) + acyl carrier protein <-> 2-methylbutanoyl-ACP,2-methylbutyryl-ACP + CoA  (cytosol)
   Genes: SEEM19N_RS14905

6. 12-methyl-tetra-decanoyl-ACP[acyl-carrier-protein] transferase, EC 2.3.1.180
   12-methyl-tetra-decanoyl-ACP + CoA <-> acyl carrier protein + fa4coa,Anteiso-C15:0 CoA Anteisopentadecanoyl-CoA  (cytosol)
   Genes: SEEM19N_RS14905

7. 2-methylpropionyl-CoA[acyl-carrier-protein] transferase, EC 2.3.1.180
   acyl carrier protein + isobutyryl-CoA(4-) <-> 2-methylpropionyl-ACP,isobutyryl-ACP + CoA  (cytosol)
   Genes: SEEM19N_RS14905

8. 14-methyl-pentadecanoyl-ACP[acyl-carrier-protein] transferase, EC 2.3.1.180
   14-methyl-pentadecanoyl-ACP + CoA <-> acyl carrier protein + fa6coa,Iso-C16:0 CoA Isohexadecanoyl-CoA  (cytosol)
   Genes: SEEM19N_RS14905

9. 15-methyl-hexa-decanoyl-ACP[acyl-carrier-protein] transferase, EC 2.3.1.180
   15-methyl-hexa-decanoyl-ACP + CoA <-> acyl carrier protein + fa11coa, Iso-C17:0 CoA Isoheptadecanoyl-CoA  (cytosol)
   Genes: SEEM19N_RS14905

10. 13-methyl-tetra-decanoyl-ACP[acyl-carrier-protein] transferase, EC 2.3.1.180
   13-methyl-tetra-decanoyl-ACP + CoA <-> acyl carrier protein + fa3coa,Iso-C15:0 CoA Isopentadecanoyl-CoA  (cytosol)
   Genes: SEEM19N_RS14905

11. 12-methyl-tridecanoyl-ACP[acyl-carrier-protein] transferase, EC 2.3.1.180
   12-methyl-tridecanoyl-ACP + CoA <-> acyl carrier protein + fa1coa,Iso-C14:0 CoA Isotetradecanoyl-CoA  (cytosol)
   Genes: SEEM19N_RS14905

12. 3-methylbutanoyl-CoA[acyl-carrier-protein] transferase, EC 2.3.1.180
   acyl carrier protein + Isovaleryl-CoA <-> 3-methylbutanoyl-ACP,isovaleryl-ACP + CoA  (cytosol)
   Genes: SEEM19N_RS14905

13. hexadecanoyl-ACP[acyl-carrier-protein] transferase, EC 2.3.1.180
   CoA + Palmitoyl-ACP (n-C16:0ACP) <-> acyl carrier protein + Palmitoyl-CoA (n-C16:0CoA)  (cytosol)
   Genes: SEEM19N_RS14905

14. stearyl-ACP[acyl-carrier-protein] transferase, EC 2.3.1.180
   CoA + Octadecanoyl-ACP (n-C18:0ACP) <-> acyl carrier protein + Stearoyl-CoA (n-C18:0CoA)  (cytosol)
   Genes: SEEM19N_RS14905

15. tetradecanoyl-ACP[acyl-carrier-protein] transferase, EC 2.3.1.180
   CoA + Myristoyl-ACP (n-C14:0ACP) <-> acyl carrier protein + Tetradecanoyl-CoA (n-C14:0CoA)  (cytosol)
   Genes: SEEM19N_RS14905

16. myristoyl-1-acylglycerol-3-phosphate O-acyltransferase, EC 2.3.1.51
   1-tetradecanoyl-sn-glycerol 3-phosphate + Tetradecanoyl-CoA (n-C14:0CoA) -> CoA + 1,2-ditetradecanoyl-sn-glycerol 3-phosphate  (cytosol)
   Genes: SEEM19N_RS18870

17. CDP-diacylglycerol synthetase (n-C14:0), EC 2.7.7.41
   CTP + H+ + 1,2-ditetradecanoyl-sn-glycerol 3-phosphate -> CDP-1,2-ditetradecanoylglycerol + Diphosphate  (cytosol)
   Genes: WP_000922425.1 or SEEM19N_RS21385

18. CDP-Diacylglycerol pyrophostatase (n-C14:0), EC 3.6.1.26
   CDP-1,2-ditetradecanoylglycerol + H2O -> CMP + 2 H+ + 1,2-ditetradecanoyl-sn-glycerol 3-phosphate  (cytosol)
   Genes: SEEM19N_RS22075

19. Phosphatidylglycerol synthase (n-C14:0), EC 2.7.8.5
   CDP-1,2-ditetradecanoylglycerol + Glycerol 3-phosphate -> CMP + H+ + Phosphatidylglycerophosphate (ditetradecanoyl, n-C14:0)  (cytosol)
   Genes: WP_001160195.1 or SEEM19N_RS06670

20. phosphatidylglycerol phosphate phosphatase (n-C14:0), EC 3.1.3.27
   H2O + Phosphatidylglycerophosphate (ditetradecanoyl, n-C14:0) -> Phosphatidylglycerol (ditetradecanoyl, n-C14:0) + phosphate  (cytosol)
   Genes: (SEEM19N_RS05530 or WP_000154059.1) or (SEEM19N_RS11920 or WP_000948651.1)

21. myristoyl-cardiolipin synthase, EC 2.7.8.-
   2 Phosphatidylglycerol (ditetradecanoyl, n-C14:0) <-> cardiolipin (tetratetradecanoyl, n-C14:0) + Glycerol  (cytosol)
   Genes: SEEM19N_RS17785 or SEEM19N_RS11775

22. palmitoyl-cardiolipin synthase, EC 2.7.8.-
   2 Phosphatidylglycerol (dihexadecanoyl, n-C16:0) <-> cardiolipin (tetrahexadecanoyl, n-C16:0) + Glycerol  (cytosol)
   Genes: SEEM19N_RS17785 or SEEM19N_RS11775

23. stearoyl-cardiolipin synthase, EC 2.7.8.-
   2 Phosphatidylglycerol (dioctadecanoyl, n-C18:0) <-> cardiolipin (tetraoctadecanoyl, n-C18:0) + Glycerol  (cytosol)
   Genes: SEEM19N_RS11775 or SEEM19N_RS17785

24. anteisopentadecanoyl-cardiolipin synthase, EC 2.7.8.-
   2 Phosphatidylglycerol (12-methyl-tetradecanoyl, anteiso-C15) <-> cardiolipin (12-methyl-tetradecanoyl, anteiso-C15) + Glycerol  (cytosol)
   Genes: SEEM19N_RS11775 or SEEM19N_RS17785

25. anteisoheptadecanoyl-cardiolipin synthase, EC 2.7.8.-
   2 Phosphatidylglycerol (14-methyl-hexadecanoyl, anteiso-C17) <-> cardiolipin (14-methyl-hexadecanoyl, anteiso-C17) + Glycerol  (cytosol)
   Genes: SEEM19N_RS11775 or SEEM19N_RS17785

26. isotetradecanoyl-cardiolipin synthase, EC 2.7.8.-
   2 Phosphatidylglycerol (12-methyltridecanoyl, iso-C14) <-> cardiolipin (12-methyl-tridecanoyl, iso-C14) + Glycerol  (cytosol)
   Genes: SEEM19N_RS17785 or SEEM19N_RS11775

27. isopentadecanoyl-cardiolipin synthase, EC 2.7.8.-
   2 Phosphatidylglycerol (13-methyltetradecanoyl, iso-C15) <-> cardiolipin (13-methyl-tetradecanoyl, iso-C15) + Glycerol  (cytosol)
   Genes: SEEM19N_RS11775 or SEEM19N_RS17785

28. isohexadecanoyl-cardiolipin synthase, EC 2.7.8.-
   2 Phosphatidylglycerol (14-methylpentadecanoyl, iso-C16) <-> cardiolipin (14-methyl-pentadecanoyl, iso-C16) + Glycerol  (cytosol)
   Genes: SEEM19N_RS11775 or SEEM19N_RS17785

29. isoheptadecanoyl-cardiolipin synthase, EC 2.7.8.-
   2 Phosphatidylglycerol (15-methyl-hexadecanoyl, iso-C17) <-> cardiolipin (15-methyl-hexadecanoyl, iso-C17) + Glycerol  (cytosol)
   Genes: SEEM19N_RS11775 or SEEM19N_RS17785

30. Glycerol dehydrogenase, EC 1.1.1.6
   Glycerol + NAD+ -> glycerone + H+ + NADH  (cytosol)
   Genes: (WP_000258837.1 or SEEM19N_RS12730 or WP_000374041.1 or SEEM19N_RS13890 or SEEM19N_RS22285) or (WP_000374041.1 or SEEM19N_RS22285 or SEEM19N_RS13890 or SEEM19N_RS12730 or WP_000258837.1)

31. Glycerol Kinase, EC 2.7.1.30
   ATP + Glycerol -> ADP + Glycerol 3-phosphate + H+  (cytosol)
   Genes: SEEM19N_RS22180 or WP_000136809.1

32. glycerol-3-phosphate acyltransferase (C12:0), EC 2.3.1.15
   Dodecanoyl-ACP (n-C12:0ACP) + Glycerol 3-phosphate -> 1-acyl-sn-glycerol 3-phosphate(2-) + acyl carrier protein  (cytosol)
   Genes: (SEEM19N_RS08635 or WP_001272785.1) or (SEEM19N_RS14915 and SEEM19N_RS18700)

33. 1-tetradecanoyl-sn-glycerol 3-phosphate O-acyltransferase (n-C12:0), EC 2.3.1.51
   1-acyl-sn-glycerol 3-phosphate(2-) + Dodecanoyl-ACP (n-C12:0ACP) -> acyl carrier protein + 1,2-didodecanoyl-sn-glycerol 3-phosphate  (cytosol)
   Genes: SEEM19N_RS18870

34. CDP-diacylglycerol synthetase (n-C12:0), EC 2.7.7.41
   CTP + H+ + 1,2-didodecanoyl-sn-glycerol 3-phosphate -> CDP-1,2-didodecanoylglycerol + Diphosphate  (cytosol)
   Genes: WP_000922425.1 or SEEM19N_RS21385

35. CDP-Diacylglycerol pyrophostatase (n-C12:0), EC 3.6.1.26
   CDP-1,2-didodecanoylglycerol + H2O -> CMP + 2 H+ + 1,2-didodecanoyl-sn-glycerol 3-phosphate  (cytosol)
   Genes: SEEM19N_RS22075

36. Phosphatidylglycerol synthase (n-C12:0), EC 2.7.8.5
   CDP-1,2-didodecanoylglycerol + Glycerol 3-phosphate -> CMP + H+ + Phosphatidylglycerophosphate (didodecanoyl, n-C12:0)  (cytosol)
   Genes: SEEM19N_RS06670 or WP_001160195.1

37. phosphatidylglycerol phosphate phosphatase (n-C14:0), EC 3.1.3.27
   H2O + Phosphatidylglycerophosphate (didodecanoyl, n-C12:0) -> Phosphatidylglycerol (didodecanoyl, n-C12:0) + phosphate  (cytosol)
   Genes: (SEEM19N_RS05530 or WP_000154059.1) or (SEEM19N_RS11920 or WP_000948651.1)

38. Phosphatidylserine syntase (n-C12:0), EC 2.7.8.8
   CDP-1,2-didodecanoylglycerol + L-serine -> CMP + H+ + phosphatidylserine (didodecanoyl, n-C12:0)  (cytosol)
   Genes: SEEM19N_RS16330

39. Phosphatidylserine decarboxylase (n-C12:0), EC 4.1.1.65
   H+ + phosphatidylserine (didodecanoyl, n-C12:0) -> CO2 + phosphatidylethanolamine (didodecanoyl, n-C12:0)  (cytosol)
   Genes: SEEM19N_RS09265

40. Lysophospholipase L1 (2-acylglycerophosphotidate, n-C12:0), EC 3.1.1.5
   1-acyl-sn-glycerol 3-phosphate(2-) + H2O -> laurate + Glycerol 3-phosphate + H+  (cytosol)
   Genes: WP_000487685.1 or SEEM19N_RS20410

41. glycerol-3-phosphate acyltransferase (C14:0), EC 2.3.1.15
   Glycerol 3-phosphate + Myristoyl-ACP (n-C14:0ACP) -> 1-tetradecanoyl-sn-glycerol 3-phosphate + acyl carrier protein  (cytosol)
   Genes: (WP_001272785.1 or SEEM19N_RS08635) or (SEEM19N_RS14915 and SEEM19N_RS18700)

42. 1-tetradecanoyl-sn-glycerol 3-phosphate O-acyltransferase (n-C14:0), EC 2.3.1.51
   1-tetradecanoyl-sn-glycerol 3-phosphate + Myristoyl-ACP (n-C14:0ACP) -> acyl carrier protein + 1,2-ditetradecanoyl-sn-glycerol 3-phosphate  (cytosol)
   Genes: SEEM19N_RS18870

43. Lysophospholipase L1 (2-acylglycerophosphotidate, n-C14:0), EC 3.1.1.5
   1-tetradecanoyl-sn-glycerol 3-phosphate + H2O -> Glycerol 3-phosphate + H+ + tetradecanoate (n-C14:0)  (cytosol)
   Genes: SEEM19N_RS20410 or WP_000487685.1

44. glycerol-3-phosphate acyltransferase (C14:1), EC 2.3.1.15
   Glycerol 3-phosphate + cis-tetradec-7-enoyl-[acyl-carrier protein] (n-C14:1) -> 1-tetradec-7-enoyl-sn-glycerol 3-phosphate + acyl carrier protein  (cytosol)
   Genes: (SEEM19N_RS08635 or WP_001272785.1) or (SEEM19N_RS18700 and SEEM19N_RS14915)

45. 1-tetradec-7-enoyl-sn-glycerol 3-phosphate O-acyltransferase (n-C14:1), EC 2.3.1.51
   1-tetradec-7-enoyl-sn-glycerol 3-phosphate + cis-tetradec-7-enoyl-[acyl-carrier protein] (n-C14:1) -> acyl carrier protein + 1,2-ditetradec-7-enoyl-sn-glycerol 3-phosphate  (cytosol)
   Genes: SEEM19N_RS18870

46. CDP-diacylglycerol synthetase (n-C14:1), EC 2.7.7.41
   CTP + H+ + 1,2-ditetradec-7-enoyl-sn-glycerol 3-phosphate -> CDP-1,2-ditetradec-7-enoylglycerol + Diphosphate  (cytosol)
   Genes: WP_000922425.1 or SEEM19N_RS21385

47. CDP-Diacylglycerol pyrophostatase (n-C14:1), EC 3.6.1.26
   CDP-1,2-ditetradec-7-enoylglycerol + H2O -> CMP + 2 H+ + 1,2-ditetradec-7-enoyl-sn-glycerol 3-phosphate  (cytosol)
   Genes: SEEM19N_RS22075

48. Phosphatidylglycerol synthase (n-C14:1), EC 2.7.8.5
   CDP-1,2-ditetradec-7-enoylglycerol + Glycerol 3-phosphate -> CMP + H+ + Phosphatidylglycerophosphate (ditetradec-7-enoyl, n-C14:1)  (cytosol)
   Genes: SEEM19N_RS06670 or WP_001160195.1

49. phosphatidylglycerol phosphate phosphatase (n-C14:1), EC 3.1.3.27
   H2O + Phosphatidylglycerophosphate (ditetradec-7-enoyl, n-C14:1) -> Phosphatidylglycerol (ditetradec-7-enoyl, n-C14:1) + phosphate  (cytosol)
   Genes: (WP_000154059.1 or SEEM19N_RS05530) or (SEEM19N_RS11920 or WP_000948651.1)

50. Phosphatidylserine syntase (n-C14:1), EC 2.7.8.8
   CDP-1,2-ditetradec-7-enoylglycerol + L-serine -> CMP + H+ + phosphatidylserine (ditetradec-7-enoyl, n-C14:1)  (cytosol)
   Genes: SEEM19N_RS16330

51. Phosphatidylserine decarboxylase (n-C14:1), EC 4.1.1.65
   H+ + phosphatidylserine (ditetradec-7-enoyl, n-C14:1) -> CO2 + phosphatidylethanolamine (ditetradec-7-enoyl, n-C14:1)  (cytosol)
   Genes: SEEM19N_RS09265

52. Lysophospholipase L1 (2-acylglycerophosphotidate, n-C14:1), EC 3.1.1.5
   1-tetradec-7-enoyl-sn-glycerol 3-phosphate + H2O -> Glycerol 3-phosphate + H+ + tetradecenoate (n-C14:1)  (cytosol)
   Genes: WP_000487685.1 or SEEM19N_RS20410

53. glycerol-3-phosphate acyltransferase (C16:0), EC 2.3.1.15
   Glycerol 3-phosphate + Palmitoyl-ACP (n-C16:0ACP) -> 1-hexadecanoyl-sn-glycerol 3-phosphate + acyl carrier protein  (cytosol)
   Genes: (SEEM19N_RS08635 or WP_001272785.1) or (SEEM19N_RS14915 and SEEM19N_RS18700)

54. palmitoyl-1-acylglycerol-3-phosphate O-acyltransferase, EC 2.3.1.51
   1-hexadecanoyl-sn-glycerol 3-phosphate + Palmitoyl-CoA (n-C16:0CoA) -> CoA + 1,2-dihexadecanoyl-sn-glycerol 3-phosphate  (cytosol)
   Genes: SEEM19N_RS18870

55. CDP-diacylglycerol synthetase (n-C16:0), EC 2.7.7.41
   CTP + H+ + 1,2-dihexadecanoyl-sn-glycerol 3-phosphate -> CDP-1,2-dihexadecanoylglycerol + Diphosphate  (cytosol)
   Genes: SEEM19N_RS21385 or WP_000922425.1

56. CDP-Diacylglycerol pyrophostatase (n-C16:0), EC 3.6.1.26
   CDP-1,2-dihexadecanoylglycerol + H2O -> CMP + 2 H+ + 1,2-dihexadecanoyl-sn-glycerol 3-phosphate  (cytosol)
   Genes: SEEM19N_RS22075

57. Phosphatidylglycerol synthase (n-C16:0), EC 2.7.8.5
   CDP-1,2-dihexadecanoylglycerol + Glycerol 3-phosphate -> CMP + H+ + Phosphatidylglycerophosphate (dihexadecanoyl, n-C16:0)  (cytosol)
   Genes: SEEM19N_RS06670 or WP_001160195.1

58. phosphatidylglycerol phosphate phosphatase (n-C16:0), EC 3.1.3.27
   H2O + Phosphatidylglycerophosphate (dihexadecanoyl, n-C16:0) -> Phosphatidylglycerol (dihexadecanoyl, n-C16:0) + phosphate  (cytosol)
   Genes: (WP_000154059.1 or SEEM19N_RS05530) or (WP_000948651.1 or SEEM19N_RS11920)

59. Phosphatidylserine syntase (n-C16:0), EC 2.7.8.8
   CDP-1,2-dihexadecanoylglycerol + L-serine -> CMP + H+ + phosphatidylserine (dihexadecanoyl, n-C16:0)  (cytosol)
   Genes: SEEM19N_RS16330

60. Phosphatidylserine decarboxylase (n-C16:0), EC 4.1.1.65
   H+ + phosphatidylserine (dihexadecanoyl, n-C16:0) -> CO2 + phosphatidylethanolamine (dihexadecanoyl, n-C16:0)  (cytosol)
   Genes: SEEM19N_RS09265

61. 1-hexadecanoyl-sn-glycerol 3-phosphate O-acyltransferase (n-C16:0), EC 2.3.1.51
   1-hexadecanoyl-sn-glycerol 3-phosphate + Palmitoyl-ACP (n-C16:0ACP) -> acyl carrier protein + 1,2-dihexadecanoyl-sn-glycerol 3-phosphate  (cytosol)
   Genes: SEEM19N_RS18870

62. Lysophospholipase L1 (2-acylglycerophosphotidate, n-C16:0), EC 3.1.1.5
   1-hexadecanoyl-sn-glycerol 3-phosphate + H2O -> Glycerol 3-phosphate + H+ + Hexadecanoate (n-C16:0)  (cytosol)
   Genes: SEEM19N_RS20410 or WP_000487685.1

63. glycerol-3-phosphate acyltransferase (C16:1), EC 2.3.1.15
   Glycerol 3-phosphate + cis-hexadec-9-enoyl-[acyl-carrier protein] (n-C16:1) -> 1-hexadec-9-enoyl-sn-glycerol 3-phosphate + acyl carrier protein  (cytosol)
   Genes: (SEEM19N_RS08635 or WP_001272785.1) or (SEEM19N_RS14915 and SEEM19N_RS18700)

64. 1-hexadec-7-enoyl-sn-glycerol 3-phosphate O-acyltransferase (n-C16:1), EC 2.3.1.51
   1-hexadec-9-enoyl-sn-glycerol 3-phosphate + cis-hexadec-9-enoyl-[acyl-carrier protein] (n-C16:1) -> acyl carrier protein + 1,2-dihexadec-9-enoyl-sn-glycerol 3-phosphate  (cytosol)
   Genes: SEEM19N_RS18870

65. CDP-diacylglycerol synthetase (n-C16:1), EC 2.7.7.41
   CTP + H+ + 1,2-dihexadec-9-enoyl-sn-glycerol 3-phosphate -> CDP-1,2-dihexadec-9-enoylglycerol + Diphosphate  (cytosol)
   Genes: SEEM19N_RS21385 or WP_000922425.1

66. CDP-Diacylglycerol pyrophostatase (n-C16:1), EC 3.6.1.26
   CDP-1,2-dihexadec-9-enoylglycerol + H2O -> CMP + 2 H+ + 1,2-dihexadec-9-enoyl-sn-glycerol 3-phosphate  (cytosol)
   Genes: SEEM19N_RS22075

67. Phosphatidylglycerol synthase (n-C16:1), EC 2.7.8.5
   CDP-1,2-dihexadec-9-enoylglycerol + Glycerol 3-phosphate -> CMP + H+ + Phosphatidylglycerophosphate (dihexadec-9-enoyl, n-C16:1)  (cytosol)
   Genes: WP_001160195.1 or SEEM19N_RS06670

68. phosphatidylglycerol phosphate phosphatase (n-C16:1), EC 3.1.3.27
   H2O + Phosphatidylglycerophosphate (dihexadec-9-enoyl, n-C16:1) -> Phosphatidylglycerol (dihexadec-9-enoyl, n-C16:1) + phosphate  (cytosol)
   Genes: (WP_000154059.1 or SEEM19N_RS05530) or (WP_000948651.1 or SEEM19N_RS11920)

69. Phosphatidylserine syntase (n-C16:1), EC 2.7.8.8
   CDP-1,2-dihexadec-9-enoylglycerol + L-serine -> CMP + H+ + phosphatidylserine (dihexadec-9-enoyl, n-C16:1)  (cytosol)
   Genes: SEEM19N_RS16330

70. Phosphatidylserine decarboxylase (n-C16:1), EC 4.1.1.65
   H+ + phosphatidylserine (dihexadec-9-enoyl, n-C16:1) -> CO2 + phosphatidylethanolamine (dihexadec-9enoyl, n-C16:1)  (cytosol)
   Genes: SEEM19N_RS09265

71. Lysophospholipase L1 (2-acylglycerophosphotidate, n-C16:1), EC 3.1.1.5
   1-hexadec-9-enoyl-sn-glycerol 3-phosphate + H2O -> Glycerol 3-phosphate + H+ + Hexadecenoate (n-C16:1)  (cytosol)
   Genes: WP_000487685.1 or SEEM19N_RS20410

72. glycerol-3-phosphate acyltransferase (C18:0), EC 2.3.1.15
   Glycerol 3-phosphate + Octadecanoyl-ACP (n-C18:0ACP) -> 1-octadecanoyl-sn-glycerol 3-phosphate + acyl carrier protein  (cytosol)
   Genes: (SEEM19N_RS08635 or WP_001272785.1) or (SEEM19N_RS14915 and SEEM19N_RS18700)

73. stearoyl-1-acylglycerol-3-phosphate O-acyltransferase, EC 2.3.1.51
   1-octadecanoyl-sn-glycerol 3-phosphate + Stearoyl-CoA (n-C18:0CoA) -> CoA + 1,2-dioctadecanoyl-sn-glycerol 3-phosphate  (cytosol)
   Genes: SEEM19N_RS18870

74. CDP-diacylglycerol synthetase (n-C18:0), EC 2.7.7.41
   CTP + H+ + 1,2-dioctadecanoyl-sn-glycerol 3-phosphate -> CDP-1,2-dioctadecanoylglycerol + Diphosphate  (cytosol)
   Genes: SEEM19N_RS21385 or WP_000922425.1

75. CDP-Diacylglycerol pyrophostatase (n-C18:0), EC 3.6.1.26
   CDP-1,2-dioctadecanoylglycerol + H2O -> CMP + 2 H+ + 1,2-dioctadecanoyl-sn-glycerol 3-phosphate  (cytosol)
   Genes: SEEM19N_RS22075

76. Phosphatidylglycerol synthase (n-C18:0), EC 2.7.8.5
   CDP-1,2-dioctadecanoylglycerol + Glycerol 3-phosphate -> CMP + H+ + Phosphatidylglycerophosphate (dioctadecanoyl, n-C18:0)  (cytosol)
   Genes: SEEM19N_RS06670 or WP_001160195.1

77. phosphatidylglycerol phosphate phosphatase (n-C18:0), EC 3.1.3.27
   H2O + Phosphatidylglycerophosphate (dioctadecanoyl, n-C18:0) -> Phosphatidylglycerol (dioctadecanoyl, n-C18:0) + phosphate  (cytosol)
   Genes: (SEEM19N_RS05530 or WP_000154059.1) or (SEEM19N_RS11920 or WP_000948651.1)

78. Phosphatidylserine syntase (n-C18:0), EC 2.7.8.8
   CDP-1,2-dioctadecanoylglycerol + L-serine -> CMP + H+ + phosphatidylserine (dioctadecanoyl, n-C18:0)  (cytosol)
   Genes: SEEM19N_RS16330

79. Phosphatidylserine decarboxylase (n-C18:0), EC 4.1.1.65
   H+ + phosphatidylserine (dioctadecanoyl, n-C18:0) -> CO2 + phosphatidylethanolamine (dioctadecanoyl, n-C18:0)  (cytosol)
   Genes: SEEM19N_RS09265

80. 1-octadecanoyl-sn-glycerol 3-phosphate O-acyltransferase (n-C18:0), EC 2.3.1.51
   1-octadecanoyl-sn-glycerol 3-phosphate + Octadecanoyl-ACP (n-C18:0ACP) -> acyl carrier protein + 1,2-dioctadecanoyl-sn-glycerol 3-phosphate  (cytosol)
   Genes: SEEM19N_RS18870

81. Lysophospholipase L1 (2-acylglycerophosphotidate, n-C18:0), EC 3.1.1.5
   1-octadecanoyl-sn-glycerol 3-phosphate + H2O -> Glycerol 3-phosphate + H+ + octadecanoate (n-C18:0)  (cytosol)
   Genes: SEEM19N_RS20410 or WP_000487685.1

82. glycerol-3-phosphate acyltransferase (C18:1), EC 2.3.1.15
   Glycerol 3-phosphate + cis-octadec-11-enoyl-[acyl-carrier protein] (n-C18:1) -> 1-octadec-11-enoyl-sn-glycerol 3-phosphate + acyl carrier protein  (cytosol)
   Genes: (SEEM19N_RS08635 or WP_001272785.1) or (SEEM19N_RS14915 and SEEM19N_RS18700)

83. 1-octadec-7-enoyl-sn-glycerol 3-phosphate O-acyltransferase (n-C18:1), EC 2.3.1.51
   1-octadec-11-enoyl-sn-glycerol 3-phosphate + cis-octadec-11-enoyl-[acyl-carrier protein] (n-C18:1) -> acyl carrier protein + 1,2-dioctadec-11-enoyl-sn-glycerol 3-phosphate  (cytosol)
   Genes: SEEM19N_RS18870

84. CDP-diacylglycerol synthetase (n-C18:1), EC 2.7.7.41
   CTP + H+ + 1,2-dioctadec-11-enoyl-sn-glycerol 3-phosphate -> CDP-1,2-dioctadec-11-enoylglycerol + Diphosphate  (cytosol)
   Genes: SEEM19N_RS21385 or WP_000922425.1

85. CDP-Diacylglycerol pyrophostatase (n-C18:1), EC 3.6.1.26
   CDP-1,2-dioctadec-11-enoylglycerol + H2O -> CMP + 2 H+ + 1,2-dioctadec-11-enoyl-sn-glycerol 3-phosphate  (cytosol)
   Genes: SEEM19N_RS22075

86. Phosphatidylglycerol synthase (n-C18:1), EC 2.7.8.5
   CDP-1,2-dioctadec-11-enoylglycerol + Glycerol 3-phosphate -> CMP + H+ + Phosphatidylglycerophosphate (dioctadec-11-enoyl, n-C18:1)  (cytosol)
   Genes: WP_001160195.1 or SEEM19N_RS06670

87. phosphatidylglycerol phosphate phosphatase (n-C18:1), EC 3.1.3.27
   H2O + Phosphatidylglycerophosphate (dioctadec-11-enoyl, n-C18:1) -> Phosphatidylglycerol (dioctadec-11-enoyl, n-C18:1) + phosphate  (cytosol)
   Genes: (SEEM19N_RS05530 or WP_000154059.1) or (WP_000948651.1 or SEEM19N_RS11920)

88. Phosphatidylserine syntase (n-C18:1), EC 2.7.8.8
   CDP-1,2-dioctadec-11-enoylglycerol + L-serine -> CMP + H+ + phosphatidylserine (dioctadec-11-enoyl, n-C18:1)  (cytosol)
   Genes: SEEM19N_RS16330

89. Phosphatidylserine decarboxylase (n-C18:1), EC 4.1.1.65
   H+ + phosphatidylserine (dioctadec-11-enoyl, n-C18:1) -> CO2 + phosphatidylethanolamine (dioctadec-11-enoyl, n-C18:1)  (cytosol)
   Genes: SEEM19N_RS09265

90. Lysophospholipase L1 (2-acylglycerophosphotidate, n-C18:1), EC 3.1.1.5
   1-octadec-11-enoyl-sn-glycerol 3-phosphate + H2O -> Glycerol 3-phosphate + H+ + octadecenoate (n-C18:1)  (cytosol)
   Genes: WP_000487685.1 or SEEM19N_RS20410

91. anteisopentadecanoyl-glycerol-3-phosphate O-acyltransferase, EC 2.3.1.15
   fa4coa,Anteiso-C15:0 CoA Anteisopentadecanoyl-CoA + Glycerol 3-phosphate + H+ -> 1-anteisopentadecanoyl-sn-glycerol 3-phosphate (12-methyl-tetradecanoyl, anteiso-C15) + CoA  (cytosol)
   Genes: (SEEM19N_RS08635 or WP_001272785.1) or (SEEM19N_RS14915 and SEEM19N_RS18700)

92. anteisopentadecanoyl-1-acylglycerol-3-phosphate O-acyltransferase, EC 2.3.1.51
   1-anteisopentadecanoyl-sn-glycerol 3-phosphate (12-methyl-tetradecanoyl, anteiso-C15) + fa4coa,Anteiso-C15:0 CoA Anteisopentadecanoyl-CoA -> CoA + H+ + 1,2-dianteisopentadecanoyl-sn-glycerol 3-phosphate (12-methyl-tetradecanoyl, anteiso-C15)  (cytosol)
   Genes: SEEM19N_RS18870

93. anteisopentadecanoyl-phosphatidate cytidylyltransferase, EC 2.7.7.41
   CTP + H+ + 1,2-dianteisopentadecanoyl-sn-glycerol 3-phosphate (12-methyl-tetradecanoyl, anteiso-C15) -> CDP-1,2-dianteisopentadecanoylglycerol (12-methyl-tetradecanoyl, anteiso-C15) + Diphosphate  (cytosol)
   Genes: SEEM19N_RS21385 or WP_000922425.1

94. anteisopentadecanoyl-CDPdiacylglycerolsn-glycerol-3-phosphate 3-phosphatidyltransferase, EC 2.7.8.5
   CDP-1,2-dianteisopentadecanoylglycerol (12-methyl-tetradecanoyl, anteiso-C15) + Glycerol 3-phosphate -> CMP + H+ + Phosphatidylglycerophosphate (12-methyl-tetradecanoyl, anteiso-C15)  (cytosol)
   Genes: SEEM19N_RS06670 or WP_001160195.1

95. anteisopentadecanoyl-Phosphatidylglycerophosphate phosphohydrolase, EC 3.1.3.27
   H2O + Phosphatidylglycerophosphate (12-methyl-tetradecanoyl, anteiso-C15) -> Phosphatidylglycerol (12-methyl-tetradecanoyl, anteiso-C15) + phosphate  (cytosol)
   Genes: (WP_000154059.1 or SEEM19N_RS05530) or (WP_000948651.1 or SEEM19N_RS11920)

96. anteisopentadecanoyl-CDPdiacylglycerol-serine O-phosphatidyltransferase, EC 2.7.8.8
   CDP-1,2-dianteisopentadecanoylglycerol (12-methyl-tetradecanoyl, anteiso-C15) + L-serine -> CMP + H+ + Phosphatidylserine (12-methyl-tetradecanoyl, anteiso-C15)  (cytosol)
   Genes: SEEM19N_RS16330

97. anteisopentadecanoyl-phosphatidylserine decarboxylase, EC 4.1.1.65
   H+ + Phosphatidylserine (12-methyl-tetradecanoyl, anteiso-C15) -> CO2 + Phosphatidylethanolamine (12-methyl-tetradecanoyl, anteiso-C15)  (cytosol)
   Genes: SEEM19N_RS09265

98. anteisoheptadecanoyl-glycerol-3-phosphate O-acyltransferase, EC 2.3.1.15
   fa12coa,Anteiso-C17:0 CoA Anteisoheptadecanoyl-CoA + Glycerol 3-phosphate -> 1-anteisoheptadecanoyl-sn-glycerol 3-phosphate (14-methyl-hexadecanoyl, anteiso-C17) + CoA  (cytosol)
   Genes: (WP_001272785.1 or SEEM19N_RS08635) or (SEEM19N_RS14915 and SEEM19N_RS18700)

99. anteisoheptadecanoyl-1-acylglycerol-3-phosphate O-acyltransferase, EC 2.3.1.51
   1-anteisoheptadecanoyl-sn-glycerol 3-phosphate (14-methyl-hexadecanoyl, anteiso-C17) + fa12coa,Anteiso-C17:0 CoA Anteisoheptadecanoyl-CoA -> CoA + 1,2-dianteisoheptadecanoyl-sn-glycerol 3-phosphate (14-methyl-hexadecanoyl, anteiso-C17)  (cytosol)
   Genes: SEEM19N_RS18870

100. anteisoheptadecanoyl-phosphatidate cytidylyltransferase, EC 2.7.7.41
   CTP + H+ + 1,2-dianteisoheptadecanoyl-sn-glycerol 3-phosphate (14-methyl-hexadecanoyl, anteiso-C17) -> CDP-1,2-dianteisoheptadecanoylglycerol (14-methyl-hexadecanoyl, anteiso-C17) + Diphosphate  (cytosol)
   Genes: WP_000922425.1 or SEEM19N_RS21385

101. anteisoheptadecanoyl-CDPdiacylglycerolsn-glycerol-3-phosphate 3-phosphatidyltransferase, EC 2.7.8.5
   CDP-1,2-dianteisoheptadecanoylglycerol (14-methyl-hexadecanoyl, anteiso-C17) + Glycerol 3-phosphate -> CMP + H+ + Phosphatidylglycerophosphate (14-methyl-hexadecanoyl, anteiso-C17)  (cytosol)
   Genes: WP_001160195.1 or SEEM19N_RS06670

102. anteisoheptadecanoyl-Phosphatidylglycerophosphate phosphohydrolase, EC 3.1.3.27
   H2O + Phosphatidylglycerophosphate (14-methyl-hexadecanoyl, anteiso-C17) -> Phosphatidylglycerol (14-methyl-hexadecanoyl, anteiso-C17) + phosphate  (cytosol)
   Genes: (SEEM19N_RS05530 or WP_000154059.1) or (WP_000948651.1 or SEEM19N_RS11920)

103. anteisoheptadecanoyl-CDPdiacylglycerol-serine O-phosphatidyltransferase, EC 2.7.8.8
   CDP-1,2-dianteisoheptadecanoylglycerol (14-methyl-hexadecanoyl, anteiso-C17) + L-serine -> CMP + H+ + Phosphatidylserine (14-methyl-hexadecanoyl, anteiso-C17)  (cytosol)
   Genes: SEEM19N_RS16330

104. anteisoheptadecanoyl-phosphatidylserine decarboxylase, EC 4.1.1.65
   H+ + Phosphatidylserine (14-methyl-hexadecanoyl, anteiso-C17) -> CO2 + Phosphatidylethanolamine (14-methyl-hexadecanoyl, anteiso-C17)  (cytosol)
   Genes: SEEM19N_RS09265

Subsystem: Glycerophospholipid metabolism